# Carbon metabolism - Aureimonas sp. OT7
KEGG pathway aala01200
Organism: Aureimonas sp. OT7 (Prokaryotes > Bacteria > Alphaproteobacteria > Aureimonas)
Genes are placed on KEGG's reference pathway by orthology. The organism may not use every step.
Class: Pathway map

[Reductive pentose phosphate cycle (Calvin cycle) (module M00165, complete in this genome)]
1. CO2 + D-Ribulose 1,5-bisphosphate => 3-Phospho-D-glycerate. D-Ribulose 1,5-bisphosphate + CO2 + H2O <=> 2 3-Phospho-D-glycerate (R00024, EC 4.1.1.39). Catalysed by ribulose-bisphosphate carboxylase large chain: IGS74_07210; ribulose-bisphosphate carboxylase small chain: IGS74_07205.
2. 3-Phospho-D-glycerate <=> 3-Phospho-D-glyceroyl phosphate. ATP + 3-Phospho-D-glycerate <=> ADP + 3-Phospho-D-glyceroyl phosphate (R01512, EC 2.7.2.3). Catalysed by phosphoglycerate kinase: IGS74_16635.
3. 3-Phospho-D-glyceroyl phosphate <=> D-Glyceraldehyde 3-phosphate. D-Glyceraldehyde 3-phosphate + Orthophosphate + NAD+ <=> 3-Phospho-D-glyceroyl phosphate + NADH + H+ (R01061, EC 1.2.1.12). Catalysed by glyceraldehyde 3-phosphate dehydrogenase (phosphorylating): gap (IGS74_16625).
4. D-Glyceraldehyde 3-phosphate <=> Glycerone phosphate (R01015, EC 5.3.1.1). Catalysed by triosephosphate isomerase (TIM): IGS74_13055.
5. D-Glyceraldehyde 3-phosphate + Glycerone phosphate <=> D-Fructose 1,6-bisphosphate. D-Fructose 1,6-bisphosphate <=> Glycerone phosphate + D-Glyceraldehyde 3-phosphate (R01068, EC 4.1.2.13). Catalysed by fructose-bisphosphate aldolase, class II: IGS74_07215, IGS74_12665; fructose-bisphosphate aldolase, class I: IGS74_07385.
6. D-Fructose 1,6-bisphosphate => D-Fructose 6-phosphate. D-Fructose 1,6-bisphosphate + H2O <=> D-Fructose 6-phosphate + Orthophosphate (R00762, EC 3.1.3.11). Catalysed by fructose-1,6-bisphosphatase I: IGS74_06975, IGS74_07225; fructose-1,6-bisphosphatase II / sedoheptulose-1,7-bisphosphatase: glpX (IGS74_15195).
7. D-Fructose 6-phosphate + D-Glyceraldehyde 3-phosphate <=> D-Erythrose 4-phosphate + D-Xylulose 5-phosphate (R01067, EC 2.2.1.1). Catalysed by transketolase: tkt (IGS74_06980).
8. D-Erythrose 4-phosphate + Glycerone phosphate => Sedoheptulose 1,7-bisphosphate. Sedoheptulose 1,7-bisphosphate <=> Glycerone phosphate + D-Erythrose 4-phosphate (R01829, EC 4.1.2.13). Catalysed by fructose-bisphosphate aldolase, class II: IGS74_07215, IGS74_12665; fructose-bisphosphate aldolase, class I: IGS74_07385.
9. From the product of step 7: D-Erythrose 4-phosphate + D-Fructose 6-phosphate <=> Sedoheptulose 7-phosphate + D-Glyceraldehyde 3-phosphate. Sedoheptulose 7-phosphate + D-Glyceraldehyde 3-phosphate <=> D-Erythrose 4-phosphate + D-Fructose 6-phosphate (R08575, EC 2.2.1.2). Catalysed by transaldolase: tal (IGS74_02395).
10. From the product of step 8: Sedoheptulose 1,7-bisphosphate => Sedoheptulose 7-phosphate. Sedoheptulose 1,7-bisphosphate + H2O <=> Sedoheptulose 7-phosphate + Orthophosphate (R01845, EC 3.1.3.11, 3.1.3.37). Catalysed by fructose-1,6-bisphosphatase II / sedoheptulose-1,7-bisphosphatase: glpX.
11. Sedoheptulose 7-phosphate + D-Glyceraldehyde 3-phosphate <=> D-Ribose 5-phosphate + D-Xylulose 5-phosphate (R01641, EC 2.2.1.1). Catalysed by transketolase: tkt.
12. D-Ribose 5-phosphate <=> D-Ribulose 5-phosphate (R01056, EC 5.3.1.6). Catalysed by ribose 5-phosphate isomerase A: rpiA (IGS74_14100); ribose 5-phosphate isomerase B: rpiB (IGS74_12820).
13. From the product of step 11: D-Xylulose 5-phosphate <=> D-Ribulose 5-phosphate. D-Ribulose 5-phosphate <=> D-Xylulose 5-phosphate (R01529, EC 5.1.3.1). Catalysed by ribulose-phosphate 3-epimerase: IGS74_07195.
14. D-Ribulose 5-phosphate => D-Ribulose 1,5-bisphosphate. ATP + D-Ribulose 5-phosphate <=> ADP + D-Ribulose 1,5-bisphosphate (R01523, EC 2.7.1.19). Catalysed by phosphoribulokinase: IGS74_07220.

[Pentose phosphate pathway (Pentose phosphate cycle) (module M00004, complete in this genome)]
1. beta-D-Glucose 6-phosphate => D-Glucono-1,5-lactone 6-phosphate. beta-D-Glucose 6-phosphate + NADP+ <=> D-Glucono-1,5-lactone 6-phosphate + NADPH + H+ (R02736, EC 1.1.1.363, 1.1.1.49). Catalysed by glucose-6-phosphate 1-dehydrogenase: zwf (IGS74_18715). Alternatively: beta-D-Glucose 6-phosphate + NAD+ <=> D-Glucono-1,5-lactone 6-phosphate + NADH + H+ (R10907, EC 1.1.1.363). Catalysed by glucose-6-phosphate 1-dehydrogenase: zwf.
2. D-Glucono-1,5-lactone 6-phosphate => 6-Phospho-D-gluconate. D-Glucono-1,5-lactone 6-phosphate + H2O <=> 6-Phospho-D-gluconate (R02035, EC 3.1.1.31). Catalysed by 6-phosphogluconolactonase: pgl (IGS74_18720).
3. 6-Phospho-D-gluconate => D-Ribulose 5-phosphate. 6-Phospho-D-gluconate + NADP+ <=> D-Ribulose 5-phosphate + CO2 + NADPH + H+ (R01528, EC 1.1.1.44). Catalysed by 6-phosphogluconate dehydrogenase: gndA (IGS74_01235). Alternatively: 6-Phospho-D-gluconate + NAD+ <=> D-Ribulose 5-phosphate + CO2 + NADH + H+ (R10221, EC 1.1.1.343). Catalysed by 6-phosphogluconate dehydrogenase: gndA.
4. D-Ribulose 5-phosphate <=> D-Xylulose 5-phosphate. Reaction R01529 (IGS74_07195), as in step 13 of module M00165.
5. From the product of step 3: D-Ribulose 5-phosphate <=> D-Ribose 5-phosphate. Reaction R01056 (rpiA, rpiB), as in step 12 of module M00165.
6. D-Ribose 5-phosphate + D-Xylulose 5-phosphate <=> Sedoheptulose 7-phosphate + D-Glyceraldehyde 3-phosphate. Reaction R01641 (tkt), as in step 11 of module M00165.
7. Sedoheptulose 7-phosphate + D-Glyceraldehyde 3-phosphate <=> D-Erythrose 4-phosphate + D-Fructose 6-phosphate. Reaction R08575 (tal), as in step 9 of module M00165.
8. D-Erythrose 4-phosphate + D-Xylulose 5-phosphate <=> D-Fructose 6-phosphate + D-Glyceraldehyde 3-phosphate. Reaction R01067 (tkt), as in step 7 of module M00165.
9. D-Fructose 6-phosphate <=> alpha-D-Glucose 6-phosphate. alpha-D-Glucose 6-phosphate <=> D-Fructose 6-phosphate (R13199, EC 5.3.1.9). Catalysed by glucose-6-phosphate isomerase: pgi (IGS74_06890).
10. alpha-D-Glucose 6-phosphate <=> beta-D-Glucose 6-phosphate (R02739, EC 5.3.1.9). Catalysed by glucose-6-phosphate isomerase: pgi.

[Citrate cycle (TCA cycle, Krebs cycle) (module M00009, complete in this genome)]
1. Acetyl-CoA + Oxaloacetate <=> Citrate. Citrate + CoA <=> Acetyl-CoA + H2O + Oxaloacetate (R00351, EC 2.3.3.1). Catalysed by citrate synthase: gltA (IGS74_13100).
2. Citrate => Isocitrate. Citrate <=> cis-Aconitate + H2O (R01325, EC 4.2.1.3). Catalysed by aconitate hydratase A / 2-methylisocitrate dehydratase: acnA (IGS74_04725). Then: Isocitrate <=> cis-Aconitate + H2O (R01900, EC 4.2.1.3). Catalysed by aconitate hydratase A / 2-methylisocitrate dehydratase: acnA. Alternatively: Citrate <=> Isocitrate (R01324, EC 4.2.1.3). Catalysed by aconitate hydratase A / 2-methylisocitrate dehydratase: acnA.
3. Isocitrate => 2-Oxoglutarate. Isocitrate + NADP+ <=> Oxalosuccinate + NADPH + H+ (R01899, EC 1.1.1.42). Catalysed by isocitrate dehydrogenase: IGS74_15375. Then: Oxalosuccinate <=> 2-Oxoglutarate + CO2 (R00268, EC 1.1.1.42). Catalysed by isocitrate dehydrogenase: IGS74_15375. Alternatively: Isocitrate + NADP+ <=> 2-Oxoglutarate + CO2 + NADPH + H+ (R00267, EC 1.1.1.42). Catalysed by isocitrate dehydrogenase: IGS74_15375.
4. 2-Oxoglutarate + Enzyme N6-(lipoyl)lysine => [Dihydrolipoyllysine-residue succinyltransferase] S-succinyldihydrolipoyllysine. 2-Oxoglutarate + Thiamin diphosphate <=> 3-Carboxy-1-hydroxypropyl-ThPP + CO2 (R00621, EC 1.2.4.2). Catalysed by 2-oxoglutarate dehydrogenase E1 component: IGS74_01915. Then: 3-Carboxy-1-hydroxypropyl-ThPP + Enzyme N6-(lipoyl)lysine <=> [Dihydrolipoyllysine-residue succinyltransferase] S-succinyldihydrolipoyllysine + Thiamin diphosphate (R03316, EC 1.2.4.2). Catalysed by 2-oxoglutarate dehydrogenase E1 component: IGS74_01915. Alternatively: 2-Oxoglutarate + Enzyme N6-(lipoyl)lysine <=> [Dihydrolipoyllysine-residue succinyltransferase] S-succinyldihydrolipoyllysine + CO2 (R01700, EC 1.2.4.2). Catalysed by 2-oxoglutarate dehydrogenase E1 component: IGS74_01915.
5. [Dihydrolipoyllysine-residue succinyltransferase] S-succinyldihydrolipoyllysine => Succinyl-CoA + Enzyme N6-(dihydrolipoyl)lysine. Succinyl-CoA + Enzyme N6-(dihydrolipoyl)lysine <=> CoA + [Dihydrolipoyllysine-residue succinyltransferase] S-succinyldihydrolipoyllysine (R02570, EC 2.3.1.61). Catalysed by 2-oxoglutarate dehydrogenase E2 component (dihydrolipoamide succinyltransferase): odhB (IGS74_01910).
6. Enzyme N6-(dihydrolipoyl)lysine => Enzyme N6-(lipoyl)lysine. Enzyme N6-(dihydrolipoyl)lysine + NAD+ <=> Enzyme N6-(lipoyl)lysine + NADH + H+ (R07618, EC 1.8.1.4). Catalysed by dihydrolipoyl dehydrogenase: IGS74_01895, lpdA (IGS74_12995).
7. Succinyl-CoA <=> Succinate. ATP + Succinate + CoA <=> ADP + Orthophosphate + Succinyl-CoA (R00405, EC 6.2.1.5). Catalysed by succinyl-CoA synthetase alpha subunit: sucD (IGS74_01920); succinyl-CoA synthetase beta subunit: sucC (IGS74_01925).
8. Succinate <=> Fumarate. Quinone + Succinate <=> Hydroquinone + Fumarate (R02164, EC 1.3.5.1). Catalysed by succinate dehydrogenase flavoprotein subunit: IGS74_04855; succinate dehydrogenase iron-sulfur subunit: IGS74_04875; succinate dehydrogenase cytochrome b subunit: sdhC (IGS74_04845); succinate dehydrogenase membrane anchor subunit: sdhD (IGS74_04850).
9. Fumarate <=> (S)-Malate. (S)-Malate <=> Fumarate + H2O (R01082, EC 4.2.1.2). Catalysed by fumarate hydratase, class I: IGS74_16295; fumarate hydratase, class II: fumC (IGS74_06715).
10. (S)-Malate => Oxaloacetate. (S)-Malate + NAD+ <=> Oxaloacetate + NADH + H+ (R00342, EC 1.1.1.37). Catalysed by malate dehydrogenase: mdh (IGS74_01930). Alternatively: (S)-Malate + Quinone <=> Oxaloacetate + Hydroquinone (R00361, EC 1.1.5.4). Catalysed by malate dehydrogenase (quinone): mqo (IGS74_04115).

[Glycolysis, core module involving three-carbon compounds (module M00002, complete in this genome)]
1. Glycerone phosphate <=> D-Glyceraldehyde 3-phosphate. Reaction R01015 (IGS74_13055), as in step 4 of module M00165.
2. D-Glyceraldehyde 3-phosphate <=> 3-Phospho-D-glyceroyl phosphate. Reaction R01061 (gap), as in step 3 of module M00165.
3. 3-Phospho-D-glyceroyl phosphate <=> 3-Phospho-D-glycerate. Reaction R01512 (IGS74_16635), as in step 2 of module M00165.
4. 3-Phospho-D-glycerate <=> 2-Phospho-D-glycerate. 2-Phospho-D-glycerate <=> 3-Phospho-D-glycerate (R01518, EC 5.4.2.11). Catalysed by 2,3-bisphosphoglycerate-dependent phosphoglycerate mutase: IGS74_19605.
5. 2-Phospho-D-glycerate <=> Phosphoenolpyruvate. 2-Phospho-D-glycerate <=> Phosphoenolpyruvate + H2O (R00658, EC 4.2.1.11). Catalysed by enolase 1/2/3: eno (IGS74_13020).
6. Phosphoenolpyruvate => Pyruvate. ATP + Pyruvate <=> ADP + Phosphoenolpyruvate (R00200, EC 2.7.1.40). Catalysed by pyruvate kinase: pyk (IGS74_08035).

[Glyoxylate cycle (module M00012, complete in this genome)]
1. Acetyl-CoA + Oxaloacetate <=> Citrate. Reaction R00351 (gltA), as in step 1 of module M00009.
2. Citrate => cis-Aconitate. Reaction R01325 (acnA), as in step 2 of module M00009.
3. cis-Aconitate => Isocitrate. Reaction R01900 (acnA), as in step 2 of module M00009.
4. Isocitrate => Glyoxylate. Isocitrate <=> Succinate + Glyoxylate (R00479, EC 4.1.3.1). Catalysed by isocitrate/methylisocitrate lyase: aceA (IGS74_06350).
5. Acetyl-CoA + Glyoxylate <=> (S)-Malate. (S)-Malate + CoA <=> Acetyl-CoA + H2O + Glyoxylate (R00472, EC 2.3.3.9). Catalysed by malate synthase: IGS74_02600.
6. (S)-Malate <=> Oxaloacetate. Reaction R00342 (mdh), as in step 10 of module M00009.

[Entner-Doudoroff pathway, glucose-6P => glyceraldehyde-3P + pyruvate (module M00008, complete in this genome)]
1. beta-D-Glucose 6-phosphate => D-Glucono-1,5-lactone 6-phosphate. Reaction R02736 (zwf), as in step 1 of module M00004.
2. D-Glucono-1,5-lactone 6-phosphate => 6-Phospho-D-gluconate. Reaction R02035 (pgl), as in step 2 of module M00004.
3. 6-Phospho-D-gluconate => 2-Dehydro-3-deoxy-6-phospho-D-gluconate. 6-Phospho-D-gluconate <=> 2-Dehydro-3-deoxy-6-phospho-D-gluconate + H2O (R02036, EC 4.2.1.12). Catalysed by phosphogluconate dehydratase: IGS74_18725.
4. 2-Dehydro-3-deoxy-6-phospho-D-gluconate <=> D-Glyceraldehyde 3-phosphate + Pyruvate (R05605, EC 4.1.2.14). Catalysed by 2-dehydro-3-deoxyphosphogluconate aldolase / (4S)-4-hydroxy-2-oxoglutarate aldolase: eda (IGS74_03515).

[Serine biosynthesis, glycerate-3P => serine (module M00020, complete in this genome)]
1. 3-Phospho-D-glycerate => 3-Phosphonooxypyruvate. 3-Phospho-D-glycerate + NAD+ <=> 3-Phosphonooxypyruvate + NADH + H+ (R01513, EC 1.1.1.95). Catalysed by D-3-phosphoglycerate dehydrogenase / 2-oxoglutarate reductase: IGS74_00380, IGS74_08355, IGS74_16505.
2. 3-Phosphonooxypyruvate => O-Phospho-L-serine. O-Phospho-L-serine + 2-Oxoglutarate <=> 3-Phosphonooxypyruvate + L-Glutamate (R04173, EC 2.6.1.52). Catalysed by phosphoserine aminotransferase: IGS74_16510.
3. O-Phospho-L-serine => L-Serine. O-Phospho-L-serine + H2O <=> L-Serine + Orthophosphate (R00582, EC 3.1.3.3). Catalysed by phosphoserine phosphatase: serB (IGS74_16890).

[Propanoyl-CoA metabolism, propanoyl-CoA => succinyl-CoA (module M00741, complete in this genome)]
1. Propanoyl-CoA => (S)-Methylmalonyl-CoA. ATP + Propanoyl-CoA + HCO3- <=> ADP + Orthophosphate + (S)-Methylmalonyl-CoA (R01859, EC 6.4.1.3). Catalysed by propionyl-CoA carboxylase alpha subunit: IGS74_19725; propionyl-CoA carboxylase beta subunit: IGS74_01440.
2. (S)-Methylmalonyl-CoA => (R)-Methylmalonyl-CoA. (R)-Methylmalonyl-CoA <=> (S)-Methylmalonyl-CoA (R02765, EC 5.1.99.1). Catalysed by methylmalonyl-CoA/ethylmalonyl-CoA epimerase: mce (IGS74_10380).
3. (R)-Methylmalonyl-CoA <=> Succinyl-CoA (R00833, EC 5.4.99.2). Catalysed by methylmalonyl-CoA mutase: scpA (IGS74_14680), IGS74_14685.

[Phosphate acetyltransferase-acetate kinase pathway, acetyl-CoA => acetate (module M00579, complete in this genome)]
1. Acetyl-CoA <=> Acetyl phosphate. Acetyl-CoA + Orthophosphate <=> CoA + Acetyl phosphate (R00230, EC 2.3.1.8). Catalysed by phosphate acetyltransferase: pta (IGS74_09780), IGS74_19990.
2. Acetyl phosphate <=> Acetate. ATP + Acetate <=> ADP + Acetyl phosphate (R00315, EC 2.7.2.1). Catalysed by acetate kinase: IGS74_19995.

[CAM (Crassulacean acid metabolism), light (module M00169, complete in this genome)]
1. (S)-Malate <=> Pyruvate + CO2. (S)-Malate + NADP+ <=> Pyruvate + CO2 + NADPH + H+ (R00216, EC 1.1.1.40). Catalysed by malate dehydrogenase (oxaloacetate-decarboxylating)(NADP+): IGS74_14060.
2. Pyruvate => Phosphoenolpyruvate. ATP + Pyruvate + Orthophosphate <=> AMP + Phosphoenolpyruvate + Diphosphate (R00206, EC 2.7.9.1). Catalysed by pyruvate, orthophosphate dikinase: IGS74_08615.

[Further reactions]
  Acetyl-CoA => Malonyl-CoA. ATP + Acetyl-CoA + HCO3- <=> ADP + Orthophosphate + Malonyl-CoA (R00742, EC 6.4.1.2). Catalysed by acetyl-CoA carboxylase, biotin carboxylase subunit: accC (IGS74_13535); acetyl-CoA carboxylase carboxyl transferase subunit alpha: IGS74_04275; acetyl-CoA carboxylase carboxyl transferase subunit beta: IGS74_02685; acetyl-CoA carboxylase biotin carboxyl carrier protein: IGS74_02990, IGS74_13530.
  3-Hydroxypropionyl-CoA => Propenoyl-CoA. 3-Hydroxypropionyl-CoA <=> Propenoyl-CoA + H2O (R03045, EC 4.2.1.17). Catalysed by 3-hydroxyacyl-CoA dehydrogenase / enoyl-CoA hydratase / 3-hydroxybutyryl-CoA epimerase: IGS74_08345, IGS74_16695.
  3-Methylfumaryl-CoA => (3S)-Citramalyl-CoA. 3-Methylfumaryl-CoA + H2O <=> (3S)-Citramalyl-CoA (R09282, EC 4.2.1.153). Catalysed by 3-methylfumaryl-CoA hydratase: IGS74_02985, IGS74_16275.
  Crotonoyl-CoA <=> (S)-3-Hydroxybutanoyl-CoA. (S)-3-Hydroxybutanoyl-CoA <=> Crotonoyl-CoA + H2O (R03026, EC 4.2.1.17). Catalysed by 3-hydroxyacyl-CoA dehydrogenase / enoyl-CoA hydratase / 3-hydroxybutyryl-CoA epimerase: IGS74_08345, IGS74_16695.
  (S)-3-Hydroxybutanoyl-CoA <=> Acetoacetyl-CoA. (S)-3-Hydroxybutanoyl-CoA + NAD+ <=> Acetoacetyl-CoA + NADH + H+ (R01975, EC 1.1.1.35). Catalysed by 3-hydroxyacyl-CoA dehydrogenase / enoyl-CoA hydratase / 3-hydroxybutyryl-CoA epimerase: IGS74_08345, IGS74_16695; 3-hydroxyacyl-CoA dehydrogenase: IGS74_16050.
  Acetoacetyl-CoA <=> Acetyl-CoA. 2 Acetyl-CoA <=> CoA + Acetoacetyl-CoA (R00238, EC 2.3.1.9). Catalysed by acetyl-CoA C-acetyltransferase: IGS74_02140, IGS74_08340, IGS74_16690, IGS74_18560.
  Acetoacetyl-CoA <=> (R)-3-Hydroxybutanoyl-CoA. (R)-3-Hydroxybutanoyl-CoA + NADP+ <=> Acetoacetyl-CoA + NADPH + H+ (R01977, EC 1.1.1.36). Catalysed by acetoacetyl-CoA reductase: phbB (IGS74_18555).
  (2S)-Ethylmalonyl-CoA <=> (2R)-Ethylmalonyl-CoA (R09979, EC 5.1.99.1). Catalysed by methylmalonyl-CoA/ethylmalonyl-CoA epimerase: mce.
  Pyruvate => Oxaloacetate. ATP + Pyruvate + HCO3- <=> ADP + Orthophosphate + Oxaloacetate (R00344, EC 6.4.1.1). Catalysed by pyruvate carboxylase: pyc (IGS74_18605).
  alpha-D-Glucose => alpha-D-Glucose 6-phosphate. ATP + alpha-D-Glucose <=> ADP + alpha-D-Glucose 6-phosphate (R01786, EC 2.7.1.2). Catalysed by glucokinase: IGS74_19620.
  D-Ribulose 1,5-bisphosphate => 2-Phosphoglycolate + 3-Phospho-D-glycerate. D-Ribulose 1,5-bisphosphate + Oxygen <=> 3-Phospho-D-glycerate + 2-Phosphoglycolate (R03140, EC 4.1.1.39). Catalysed by ribulose-bisphosphate carboxylase large chain: IGS74_07210; ribulose-bisphosphate carboxylase small chain: IGS74_07205.
  Hydrogen peroxide => Oxygen. 2 Hydrogen peroxide <=> Oxygen + 2 H2O (R00009, EC 1.11.1.6). Catalysed by catalase: IGS74_03570.
  Glycine => L-Serine. 5,10-Methylenetetrahydrofolate + Glycine + H2O <=> Tetrahydrofolate + L-Serine (R00945, EC 2.1.2.1). Catalysed by glycine hydroxymethyltransferase: IGS74_10665.
  Glycine => Ammonia. Glycine + Tetrahydrofolate + NAD+ <=> 5,10-Methylenetetrahydrofolate + Ammonia + CO2 + NADH + H+ (R01221, EC 1.4.1.27). Catalysed by dihydrolipoyl dehydrogenase: IGS74_01895, lpdA.
  D-Glycerate => 2-Phospho-D-glycerate. D-Glycerate + ATP <=> 2-Phospho-D-glycerate + ADP (R08572, EC 2.7.1.165). Catalysed by glycerate 2-kinase: IGS74_07865.
  CO2 <=> Formylmethanofuran. Formylmethanofuran + 2 Oxidized ferredoxin + H2O <=> Methanofuran + 2 Reduced ferredoxin + CO2 + 2 H+ (R03015, EC 1.2.7.12). Catalysed by formylmethanofuran dehydrogenase subunit B: IGS74_05800.
  Formylmethanofuran => 5-Formyl-5,6,7,8-tetrahydromethanopterin. Formylmethanofuran + 5,6,7,8-Tetrahydromethanopterin <=> Methanofuran + 5-Formyl-5,6,7,8-tetrahydromethanopterin (R03390, EC 2.3.1.101). Catalysed by formylmethanofuran--tetrahydromethanopterin N-formyltransferase: fhcD (IGS74_05810).
  5-Formyl-5,6,7,8-tetrahydromethanopterin <=> 5,10-Methenyltetrahydromethanopterin. 5,10-Methenyltetrahydromethanopterin + H2O <=> 5-Formyl-5,6,7,8-tetrahydromethanopterin + H+ (R03464, EC 3.5.4.27). Catalysed by methenyltetrahydromethanopterin cyclohydrolase: IGS74_05780.
  Acetate => Acetyl-CoA. ATP + Acetate + CoA <=> AMP + Diphosphate + Acetyl-CoA (R00235, EC 6.2.1.1). Catalysed by acetyl-CoA synthetase: acs (IGS74_02125).
  Formate + Tetrahydrofolate => 10-Formyltetrahydrofolate. Tetrahydrofolate + Formate + ATP <=> ADP + Orthophosphate + 10-Formyltetrahydrofolate (R00943, EC 6.3.4.3). Catalysed by formate--tetrahydrofolate ligase: IGS74_17665.
  10-Formyltetrahydrofolate => 5,10-Methenyltetrahydrofolate. 5,10-Methenyltetrahydrofolate + H2O <=> 10-Formyltetrahydrofolate + H+ (R01655, EC 3.5.4.9). Catalysed by methylenetetrahydrofolate dehydrogenase (NADP+) / methenyltetrahydrofolate cyclohydrolase: folD (IGS74_17490).
  5,10-Methenyltetrahydrofolate => 5,10-Methylenetetrahydrofolate. 5,10-Methylenetetrahydrofolate + NADP+ <=> 5,10-Methenyltetrahydrofolate + NADPH (R01220, EC 1.5.1.5). Catalysed by methylenetetrahydrofolate dehydrogenase (NADP+) / methenyltetrahydrofolate cyclohydrolase: folD.
  5,10-Methylenetetrahydrofolate => 5-Methyltetrahydrofolate. 5-Methyltetrahydrofolate + NAD+ <=> 5,10-Methylenetetrahydrofolate + NADH + H+ (R07168, EC 1.5.1.54). Catalysed by methylenetetrahydrofolate reductase (NADH): metF (IGS74_09395).
  3-Oxopropanoate => Acetyl-CoA. 3-Oxopropanoate + CoA + NAD+ <=> Acetyl-CoA + CO2 + NADH + H+ (R00705, EC 1.2.1.18, 1.2.1.27). Catalysed by malonate-semialdehyde dehydrogenase (acetylating) / methylmalonate-semialdehyde dehydrogenase: IGS74_15380.
  3-Oxopropanoate => Acetyl-CoA. 3-Oxopropanoate + CoA + NADP+ <=> Acetyl-CoA + CO2 + NADPH + H+ (R00706, EC 1.2.1.18). Catalysed by malonate-semialdehyde dehydrogenase (acetylating) / methylmalonate-semialdehyde dehydrogenase: IGS74_15380.
  2-Dehydro-3-deoxy-D-gluconate => 2-Dehydro-3-deoxy-6-phospho-D-gluconate. ATP + 2-Dehydro-3-deoxy-D-gluconate <=> ADP + 2-Dehydro-3-deoxy-6-phospho-D-gluconate (R01541, EC 2.7.1.45). Catalysed by 2-dehydro-3-deoxygluconokinase: IGS74_07170.
  D-arabino-Hex-3-ulose 6-phosphate <=> D-Fructose 6-phosphate (R05339, EC 5.3.1.27). Catalysed by 6-phospho-3-hexuloisomerase: IGS74_06075.
  Oxaloacetate => Phosphoenolpyruvate. ATP + Oxaloacetate <=> ADP + Phosphoenolpyruvate + CO2 (R00341, EC 4.1.1.49). Catalysed by phosphoenolpyruvate carboxykinase (ATP): IGS74_05310.
  Dihydrolipoylprotein => Lipoylprotein. Dihydrolipoylprotein + NAD+ <=> Lipoylprotein + NADH + H+ (R03815, EC 1.8.1.4). Catalysed by dihydrolipoyl dehydrogenase: IGS74_01895, lpdA.
  L-Serine => O-Acetyl-L-serine. L-Serine + Acetyl-CoA <=> O-Acetyl-L-serine + CoA (R00586, EC 2.3.1.30). Catalysed by serine O-acetyltransferase: cysE (IGS74_14505), IGS74_15130.
  Methanol => Formaldehyde. Methanol + 2 Ferricytochrome cL <=> Formaldehyde + 2 Ferrocytochrome cL + 2 H+ (R01146, EC 1.1.2.7). Catalysed by methanol dehydrogenase (cytochrome c) subunit 1: IGS74_17245; methanol dehydrogenase (cytochrome c) subunit 2: IGS74_17260.
  D-Ribose 5-phosphate <=> 5-Phospho-alpha-D-ribose 1-diphosphate. ATP + D-Ribose 5-phosphate <=> AMP + 5-Phospho-alpha-D-ribose 1-diphosphate (R01049, EC 2.7.6.1). Catalysed by ribose-phosphate pyrophosphokinase: IGS74_06180.
  (Z)-But-2-ene-1,2,3-tricarboxylate <=> (2S,3R)-3-Hydroxybutane-1,2,3-tricarboxylate. (2S,3R)-3-Hydroxybutane-1,2,3-tricarboxylate <=> (Z)-But-2-ene-1,2,3-tricarboxylate + H2O (R04425, EC 4.2.1.99). Catalysed by aconitate hydratase A / 2-methylisocitrate dehydratase: acnA.
  Pyruvate => Acetyl-CoA. Pyruvate + CoA + NAD+ <=> Acetyl-CoA + CO2 + NADH + H+ (R00209, EC 1.2.1.104). Catalysed by pyruvate dehydrogenase E1 component subunit alpha: pdhA (IGS74_13010); pyruvate dehydrogenase E1 component subunit beta: IGS74_13005; dihydrolipoyl dehydrogenase: IGS74_01895, lpdA; pyruvate dehydrogenase E2 component (dihydrolipoyllysine-residue acetyltransferase): IGS74_13000.
  Succinate semialdehyde <=> 4-Hydroxybutanoic acid. 4-Hydroxybutanoic acid + NAD+ <=> Succinate semialdehyde + NADH + H+ (R01644, EC 1.1.1.61). Catalysed by 4-hydroxybutyrate dehydrogenase: IGS74_10630.
  (S)-3-Hydroxybutanoyl-CoA <=> Acetoacetyl-CoA. (S)-3-Hydroxybutanoyl-CoA + NADP+ <=> Acetoacetyl-CoA + NADPH + H+ (R01976, EC 1.1.1.157). Catalysed by 3-hydroxybutyryl-CoA dehydrogenase: IGS74_00060, IGS74_00470.
  2-Oxoglutarate => Succinyl-CoA. 2-Oxoglutarate + CoA + NAD+ <=> Succinyl-CoA + CO2 + NADH + H+ (R08549, EC 1.2.1.105). Catalysed by 2-oxoglutarate dehydrogenase E1 component: IGS74_01915; dihydrolipoyl dehydrogenase: IGS74_01895, lpdA; 2-oxoglutarate dehydrogenase E2 component (dihydrolipoamide succinyltransferase): odhB.
  alpha-D-Glucose 6-phosphate <=> beta-D-Fructose 6-phosphate (R02740, EC 5.3.1.9). Catalysed by glucose-6-phosphate isomerase: pgi.
  L-Serine => Ammonia + Pyruvate. L-Serine <=> Pyruvate + Ammonia (R00220, EC 4.3.1.17, 4.3.1.19). Catalysed by L-serine dehydratase: IGS74_09285; threonine dehydratase: eutB (IGS74_01725), IGS74_03100, ilvA (IGS74_13900).
  Formylmethanofuran => Formate. Formylmethanofuran + H2O <=> Formate + Methanofuran (R08060, EC 1.2.7.12). Catalysed by formylmethanofuran dehydrogenase subunit B: IGS74_05800.
  Formate => CO2. Formate + NAD+ <=> H+ + CO2 + NADH (R00519, EC 1.17.1.9). Catalysed by formate dehydrogenase major subunit: fdnG (IGS74_01510), fdhF (IGS74_14370); formate dehydrogenase iron-sulfur subunit: fdxH (IGS74_01505), IGS74_14375; formate dehydrogenase subunit delta: IGS74_14365; formate dehydrogenase subunit gamma: IGS74_01500, IGS74_14380.
  5,10-Methylenetetrahydromethanopterin => 5,10-Methenyltetrahydromethanopterin. 5,10-Methylenetetrahydromethanopterin + NADP+ <=> 5,10-Methenyltetrahydromethanopterin + NADPH (R08059, EC 1.5.1.-). Catalysed by methylene-tetrahydromethanopterin dehydrogenase: IGS74_05790.
  D-Gluconic acid => 6-Phospho-D-gluconate. ATP + D-Gluconic acid <=> ADP + 6-Phospho-D-gluconate (R01737, EC 2.7.1.12). Catalysed by gluconokinase: IGS74_02065.
  Formaldehyde => Formate. S-Formylglutathione + H2O <=> Formate + Glutathione (R00527, EC 3.1.2.12). Catalysed by S-formylglutathione hydrolase: fghA (IGS74_01260).
  Formaldehyde => Formate. S-(Hydroxymethyl)glutathione + NAD+ <=> S-Formylglutathione + NADH + H+ (R06983, EC 1.1.1.284). Catalysed by S-(hydroxymethyl)glutathione dehydrogenase / alcohol dehydrogenase: IGS74_01265.
  Formaldehyde => 5,10-Methylenetetrahydromethanopterin. 5,6,7,8-Tetrahydromethanopterin + Formaldehyde <=> 5,10-Methylenetetrahydromethanopterin + H2O (R08058, EC 4.2.1.147). Catalysed by 5,6,7,8-tetrahydromethanopterin hydro-lyase: fae (IGS74_05765).
  Formamide => Formate + Ammonia. Formamide + H2O <=> Formate + Ammonia (R00524, EC 3.5.1.49). Catalysed by formamidase: IGS74_12355.
  Links beta-D-Glucose and D-Glucono-1,5-lactone. beta-D-Glucose + NAD+ <=> D-Glucono-1,5-lactone + NADH + H+ (R01520, EC 1.1.1.47). Catalysed by glucose 1-dehydrogenase: IGS74_17135.
  D-Glucono-1,5-lactone => D-Gluconic acid. D-Glucono-1,5-lactone + H2O <=> D-Gluconic acid (R01519, EC 3.1.1.17). Catalysed by gluconolactonase: IGS74_05970.
  Links beta-D-Glucose and D-Glucono-1,5-lactone. beta-D-Glucose + NADP+ <=> D-Glucono-1,5-lactone + NADPH + H+ (R01521, EC 1.1.1.47). Catalysed by glucose 1-dehydrogenase: IGS74_17135.

[Other genes on the map]
  prpB (IGS74_07265): methylisocitrate lyase [K03417; EC 4.1.3.30]

[Modules complete in this genome]
  Serine biosynthesis, glycerate-3P => serine (M00020)
  Cysteine biosynthesis, serine => cysteine (M00021)
  Citrate cycle, first carbon oxidation, oxaloacetate => 2-oxoglutarate (M00010)
  Citrate cycle, second carbon oxidation, 2-oxoglutarate => oxaloacetate (M00011)
  Glyoxylate cycle (M00012)
  Glycolysis, core module involving three-carbon compounds (M00002)
  Pentose phosphate pathway (Pentose phosphate cycle) (M00004)
  PRPP biosynthesis, ribose-5P => PRPP (M00005)
  Pentose phosphate pathway, oxidative phase, glucose-6P => ribulose-5P (M00006)
  Pentose phosphate pathway, non-oxidative phase, fructose-6P => ribose-5P (M00007)
  Entner-Doudoroff pathway, glucose-6P => glyceraldehyde-3P + pyruvate (M00008)
  Citrate cycle (TCA cycle, Krebs cycle) (M00009)
  Propanoyl-CoA metabolism, propanoyl-CoA => succinyl-CoA (M00741)
  Phosphate acetyltransferase-acetate kinase pathway, acetyl-CoA => acetate (M00579)
  Pyruvate oxidation, pyruvate => acetyl-CoA (M00307)
  Reductive pentose phosphate cycle (Calvin cycle) (M00165)
  CAM (Crassulacean acid metabolism), light (M00169)
